Starch and sucrose metabolism in Cellulosilyticum lentocellum (strain ATCC 49066 / DSM 5427 / NCIMB 11756 / RHM5)
Subsystem of Path2Models BMID000000142035, a genome-scale metabolic model of Cellulosilyticum lentocellum (strain ATCC 49066 / DSM 5427 / NCIMB 11756 / RHM5). It holds 31 reactions and 47 genes.
The model assigns no subsystems; reactions are grouped by the KEGG pathway of their KEGG reaction, so a group may be only a fragment of its pathway. Arrows are two-way because the pipeline did not curate directions.

reaction | equation | compartment | EC | gene rule | PMID
alpha-D-Glucose 6-phosphate ketol-isomerase | beta-D-fructofuranose 6-phosphate(2-) <=> alpha-D-glucose 6-phosphate(2-) | intracellular | 5.3.1.9 | Clole_1062 or MetaCyc_GIWK_1136_MONOMER | -
alpha-D-Glucose 1-phosphate 1,6-phosphomutase | alpha-D-glucose 6-phosphate(2-) <=> alpha-D-glucose 1-phosphate(2-) | intracellular | 5.4.2.10, 5.4.2.2, 5.4.2.5, 5.4.2.6, 5.4.2.8 | Clole_4133 or MetaCyc_GIWK_4277_MONOMER | -
UTP:alpha-D-glucose-1-phosphate uridylyltransferase | H(+) + diphosphate(3-) + UDP-D-glucose(2-) <=> H(+) + UTP (3-) + alpha-D-glucose 1-phosphate(2-) | intracellular | 2.7.7.9 | Clole_3827 or MetaCyc_GIWK_3971_MONOMER | -
CTP:alpha-D-glucose-1-phosphate cytidylyltransferase | H(+) + diphosphate(3-) + CDP-D-glucose(2-) <=> H(+) + CTP(3-) + alpha-D-glucose 1-phosphate(2-) | intracellular | 2.7.7.33 | Clole_1706 or MetaCyc_GIWK_1810_MONOMER | -
ATP:alpha-D-glucose-1-phosphate adenylyltransferase | H(+) + ATP + alpha-D-glucose 1-phosphate(2-) <=> diphosphate(3-) + ADP-D-glucose | intracellular | 2.7.7.27 | Clole_1097 or Clole_1098 or MetaCyc_GIWK_1181_MONOMER or MetaCyc_GIWK_1182_MONOMER | -
ADP-glucose:1,4-alpha-D-glucan 4-alpha-D-glucosyltransferase | linear maltodextrin + ADP <=> ADP-D-glucose + linear maltodextrin | intracellular | 2.4.1.21 | Clole_1067 or Clole_3133 | -
1,4-alpha-D-Glucan:1,4-alpha-D-glucan 6-alpha-D-(1,4-alpha-D-glucano)-transferase | linear maltodextrin <=> starch | intracellular | 2.4.1.18 | Clole_2476 | -
1,4-alpha-D-Glucan glucanohydrolase | starch <=> starch + H2O | intracellular | 3.2.1.1 | Clole_0109 or Clole_1150 | -
1,4-alpha-D-Glucan:orthophosphate alpha-D-glucosyltransferase | linear maltodextrin + alpha-D-glucose 1-phosphate(2-) <=> starch + phosphate | intracellular | 2.4.1.1 | Clole_3679 or Clole_3837 | -
R09995 | alpha,alpha-trehalose <=> starch | intracellular | - | Clole_2073 | -
1,4-alpha-D-Glucan:1,4-alpha-D-glucan 4-alpha-D-glycosyltransferase | maltose <=> D-glucopyranose + linear maltodextrin | intracellular | 2.4.1.25 | Clole_3838 or Clole_0482 or Clole_0764 | -
alpha,alpha-Trehalose-6-phosphate phosphoglucohydrolase | H2O + alpha,alpha-trehalose 6-phosphate(2-) <=> D-glucopyranose + beta-D-glucose 6-phosphate(2-) | intracellular | 3.2.1.122, 3.2.1.93 | Clole_3450 | -
beta-D-Glucose 1-phosphate 1,6-phosphomutase | beta-D-glucose 1-phosphate(2-) <=> beta-D-glucose 6-phosphate(2-) | intracellular | 5.4.2.6 | - | -
Isomaltose 6-alpha-D-glucanohydrolase | H2O + isomaltose <=> D-glucopyranose + alpha-D-glucose | intracellular | 3.2.1.10, 3.2.1.21 | MetaCyc_GIWK_834_MONOMER | -
ATP:alpha-D-glucose 6-phosphotransferase | H(+) + alpha-D-glucose 6-phosphate(2-) + ADP <=> ATP + alpha-D-glucose | intracellular | 2.7.1.1, 2.7.1.2 | Clole_1649 | -
sucrose alpha-glucohydrolase | sucrose + H2O <=> beta-D-fructofuranose + alpha-D-glucose | intracellular | 3.2.1.20, 3.2.1.21, 3.2.1.22, 3.2.1.26, 3.2.1.48 | Clole_0482 or Clole_0764 or Clole_0042 | -
D-Glucoside glucohydrolase | H2O + D-glucoside <=> a primary alcohol + alpha-D-glucose | intracellular | 3.2.1.21 | Clole_0559 or Clole_0676 or Clole_1639 or Clole_2594 or Clole_3150 | -
maltose glucohydrolase | maltose + H2O <=> 2 alpha-D-glucose | intracellular | 3.2.1.20 | Clole_0482 or Clole_0764 or Clole_3838 | -
alpha-D-Glucose 6-phosphate phosphohydrolase | H2O + alpha-D-glucose 6-phosphate(2-) <=> phosphate + alpha-D-glucose | intracellular | 3.1.3.9 | Clole_1649 | -
ATP:D-fructose 6-phosphotransferase | H(+) + ADP + beta-D-fructofuranose 6-phosphate(2-) <=> beta-D-fructofuranose + ATP | intracellular | 2.7.1.1, 2.7.1.4 | Clole_0213 or Clole_3356 or MetaCyc_GIWK_265_MONOMER or MetaCyc_GIWK_3498_MONOMER | -
Sucrose 6-phosphate fructohydrolase | H2O + Sucrose 6-phosphate <=> beta-D-fructofuranose + alpha-D-glucose 6-phosphate(2-) | intracellular | 3.2.1.26, 3.2.1.- | Clole_0042 | -
sucrose:phosphate alpha-D-glucosyltransferase | sucrose + phosphate <=> beta-D-fructofuranose + alpha-D-glucose 1-phosphate(2-) | intracellular | 2.4.1.7 | Clole_0212 or MetaCyc_GIWK_264_MONOMER | -
UDP-glucose:NAD+ 6-oxidoreductase | H2O + UDP-D-glucose(2-) + 2 NAD(+) <=> 3 H(+) + 2 NADH(2-) + UDP-alpha-D-glucuronate(3-) | intracellular | 1.1.1.22 | Clole_3792 or MetaCyc_GIWK_3936_MONOMER | -
Pectin pectylhydrolase | H2O + a pectin <=> methanol + Pectate | intracellular | 3.1.1.11 | Clole_1221 or Clole_2811 | -
protein-Npi-phospho-L-histidine:sugar phosphotransferase | 2 H(+) + Sucrose 6-phosphate + Protein histidine <=> sucrose + Protein N(pi)-phospho-L-histidine | intracellular | 2.7.1.69 | Clole_0041 | -
R02780 | 2 H(+) + alpha,alpha-trehalose 6-phosphate(2-) + Protein histidine <=> alpha,alpha-trehalose + Protein N(pi)-phospho-L-histidine | intracellular | 2.7.1.69 | Clole_3451 | -
sucrose-6F-phosphate phosphohydrolase | sucrose + phosphate <=> sucrose 6(F)-phosphate(2-) + H2O | intracellular | 3.1.3.24 | MetaCyc_GIWK_55_MONOMER | -
1,4-beta-D-Glucan glucohydrolase | H2O + Cellulose <=> beta-D-glucose + Cellulose | intracellular | 3.2.1.21 | Clole_0559 or Clole_0676 or Clole_1639 or Clole_2594 or Clole_3150 | -
cellobiose glucohydrolase | H2O + cellobiose <=> 2 beta-D-glucose | intracellular | 3.2.1.21 | Clole_0559 or Clole_0676 or Clole_1639 or Clole_2594 or Clole_3150 | -
1,4-(1,3;1,4)-beta-D-Glucan 4-glucanohydrolase | H2O + Cellulose <=> cellobiose + Cellulose | intracellular | 3.2.1.4, 3.2.1.91 | Clole_3976 | -
D-xylose xylohydrolase | H2O + 1,4-beta-D-Xylan <=> D-xylose + 1,4-beta-D-Xylan | intracellular | 3.2.1.37 | Clole_0528 | -